Arginine biosynthesis - Salmonella enterica subsp. enterica serovar Typhimurium 798
KEGG pathway sef00220
Organism: Salmonella enterica subsp. enterica serovar Typhimurium 798 (Prokaryotes > Bacteria > Enterobacteria > Salmonella)
Projected from a reference pathway through KEGG orthologs, so not all of it need apply to this organism.
Class: Metabolism > Amino acid metabolism

Ornithine biosynthesis, glutamate => ornithine (module M00028, complete in this genome):
1. L-Glutamate => N-Acetyl-L-glutamate. Acetyl-CoA + L-Glutamate <=> CoA + N-Acetyl-L-glutamate (R00259, EC 2.3.1.1). Catalysed by amino-acid N-acetyltransferase: argA (UMN798_3251).
2. N-Acetyl-L-glutamate => N-Acetyl-L-glutamate 5-phosphate. ATP + N-Acetyl-L-glutamate <=> ADP + N-Acetyl-L-glutamate 5-phosphate (R02649, EC 2.7.2.8). Catalysed by acetylglutamate kinase: argB (UMN798_4468).
3. N-Acetyl-L-glutamate 5-phosphate => N-Acetyl-L-glutamate 5-semialdehyde. N-Acetyl-L-glutamate 5-semialdehyde + Orthophosphate + NADP+ <=> N-Acetyl-L-glutamate 5-phosphate + NADPH + H+ (R03443, EC 1.2.1.38). Catalysed by N-acetyl-gamma-glutamyl-phosphate reductase: argC (UMN798_4467).
4. N-Acetyl-L-glutamate 5-semialdehyde => N-Acetylornithine. N-Acetylornithine + 2-Oxoglutarate <=> N-Acetyl-L-glutamate 5-semialdehyde + L-Glutamate (R02283, EC 2.6.1.11). Catalysed by acetylornithine/N-succinyldiaminopimelate aminotransferase: argD (UMN798_3767).
5. N-Acetylornithine => L-Ornithine. N-Acetylornithine + H2O <=> Acetate + L-Ornithine (R00669, EC 3.5.1.16). Catalysed by acetylornithine deacetylase: argE (UMN798_4466).

Arginine biosynthesis, ornithine => arginine (module M00844, complete in this genome):
1. Carbamoyl phosphate + L-Ornithine => L-Citrulline. Carbamoyl phosphate + L-Ornithine <=> Orthophosphate + L-Citrulline (R01398, EC 2.1.3.3). Catalysed by ornithine carbamoyltransferase: UMN798_4834, UMN798_4838.
2. L-Citrulline + L-Aspartate => N-(L-Arginino)succinate. ATP + L-Citrulline + L-Aspartate <=> AMP + Diphosphate + N-(L-Arginino)succinate (R01954, EC 6.3.4.5). Catalysed by argininosuccinate synthase: argG (UMN798_3579).
3. N-(L-Arginino)succinate => L-Arginine + Fumarate. N-(L-Arginino)succinate <=> Fumarate + L-Arginine (R01086, EC 4.3.2.1). Catalysed by argininosuccinate lyase: argH (UMN798_4469).

Ornithine-ammonia cycle (module M00978, partly present):
1. Ammonia => L-Glutamine. ATP + L-Glutamate + Ammonia <=> ADP + Orthophosphate + L-Glutamine (R00253, EC 6.3.1.2). Catalysed by glutamine synthetase: glnA (UMN798_4345).
2. L-Glutamine => Carbamoyl phosphate. 2 ATP + L-Glutamine + HCO3- + H2O <=> 2 ADP + Orthophosphate + L-Glutamate + Carbamoyl phosphate (R00575, EC 6.3.5.5). Catalysed by carbamoyl-phosphate synthase large subunit: carB (UMN798_0075); carbamoyl-phosphate synthase small subunit: carA (UMN798_0074).
3. Carbamoyl phosphate => L-Citrulline. Reaction R01398 (UMN798_4834, UMN798_4838), as in step 1 of module M00844.
4. L-Citrulline => N-(L-Arginino)succinate. Reaction R01954 (argG), as in step 2 of module M00844.
5. N-(L-Arginino)succinate => L-Arginine. Reaction R01086 (argH), as in step 3 of module M00844.
6. L-Arginine => CO2 + Ammonia. Reaction R13308. No gene is listed for this step.

Further reactions:
  N-Acetyl-L-citrulline => L-Citrulline. N-Acetyl-L-citrulline + H2O <=> Acetate + L-Citrulline (R09107, EC 3.5.1.16). Catalysed by acetylornithine deacetylase: argE.
  L-Glutamate <=> Ammonia. L-Glutamate + NAD+ + H2O <=> 2-Oxoglutarate + Ammonia + NADH + H+ (R00243, EC 1.4.1.3). Catalysed by glutamate dehydrogenase (NAD(P)+): gdhA (UMN798_1888).
  Ammonia <=> Carbamoyl phosphate. ATP + Ammonia + HCO3- <=> ADP + Carbamoyl phosphate + H2O (R00150, EC 2.7.2.2). Catalysed by carbamate kinase: arcC (UMN798_0578), UMN798_4835.
  L-Glutamate <=> Ammonia. L-Glutamate + NADP+ + H2O <=> 2-Oxoglutarate + Ammonia + NADPH + H+ (R00248, EC 1.4.1.3, 1.4.1.4). Catalysed by glutamate dehydrogenase (NAD(P)+): gdhA; glutamate dehydrogenase (NADP+): gdhA (UMN798_1355).
  L-Arginine <=> L-Citrulline. L-Arginine + H2O <=> L-Citrulline + Ammonia (R00552, EC 3.5.3.6). Catalysed by arginine deiminase: UMN798_4836.
  L-Glutamine => Ammonia. L-Glutamine + H2O <=> L-Glutamate + Ammonia (R00256, EC 3.5.1.2, 6.3.5.5). Catalysed by glutaminase: UMN798_1594; carbamoyl-phosphate synthase large subunit: carB; carbamoyl-phosphate synthase small subunit: carA.
  2-Oxoglutarate => L-Glutamate. L-Alanine + 2-Oxoglutarate <=> Pyruvate + L-Glutamate (R00258, EC 2.6.1.2). Catalysed by alanine-synthesizing transaminase: UMN798_2516.
  2-Oxoglutarate => L-Glutamate. L-Aspartate + 2-Oxoglutarate <=> Oxaloacetate + L-Glutamate (R00355, EC 2.6.1.1). Catalysed by aspartate aminotransferase: aspC (UMN798_1037).

Modules complete in this genome:
  Ornithine biosynthesis, glutamate => ornithine (M00028)
  Arginine biosynthesis, ornithine => arginine (M00844)
